One subsystem of SRR9222239.asm1 (Gibbons-Lab/2021_microbiome_course_data), a genome-scale metabolic model of an organism or community that the file does not name: 3 reactions and 5 genes.
The model file names no subsystems; reactions are grouped by the subsystem or pathway that their identifiers have in BiGG, VMH, KEGG or MetaCyc, so a group may be only a fragment of its pathway.

1. Acetolactate synthase (step 2)
   2-(alpha-Hydroxyethyl)thiamine diphosphate + Pyruvate → (S)-2-Acetolactate + Thiamine diphosphate  (cytosol)
   Genes: k141_24_2 or k141_24_3 or (k141_22_20 and k141_22_21)

2. Ketol-acid reductoisomerase
   (S)-2-Aceto-2-hydroxybutanoate → (R)-3-Hydroxy-3-methyl-2-oxopentanoate  (cytosol)
   Genes: k141_24_1

3. Ketol-acid reductoisomerase, (R)-2,3-Dihydroxy-3-methylpentanoate forming
   (R)-3-Hydroxy-3-methyl-2-oxopentanoate + H+ + NADPH → (R)-2,3-Dihydroxy-3-methylpentanoate + NADP+  (cytosol)
   Genes: k141_24_1

Genes: k141_24_2, k141_24_3, k141_22_20, k141_22_21, k141_24_1

Subsystem: Amino acid metabolism: Valine, Leucine and Isoleucine biosynthesis